One subsystem of Path2Models BMID000000142148, a genome-scale metabolic model of Shewanella putrefaciens (strain 200): 11 reactions and 9 genes.
The model assigns no subsystems; reactions are grouped by the KEGG pathway of their KEGG reaction, so a group may be only a fragment of its pathway. Arrows are two-way because the pipeline did not curate directions.

reaction | equation | compartment | EC | gene rule | PMID
ATP:FMN adenylyltransferase | H(+) + ATP + flavin mononucleotide ⇌ diphosphate(3-) + FAD | intracellular | 2.7.7.2 | Sput200_1058 | -
GTP 7,8-8,9-dihydrolase (diphosphate-forming) | 3 H2O + GTP ⇌ 2 H(+) + diphosphate(3-) + formate + 2,5-diamino-4-hydroxy-6-(5-phosphonatoribosylamino)pyrimidine(3-) | intracellular | 3.5.4.25 | Sput200_1560 or Sput200_2914 | -
2,5-Diamino-6-hydroxy-4-(5-phosphoribosylamino)-pyrimidine 2-aminohydrolase | H(+) + H2O + 2,5-diamino-4-hydroxy-6-(5-phosphonatoribosylamino)pyrimidine(3-) ⇌ NH4(+) + 5-amino-6-(5-phospho-D-ribosylamino)uracil | intracellular | 3.5.4.26 | Sput200_2916 | -
5-amino-6-(5-phosphoribitylamino)uracil:NADP+ 1'-oxidoreductase | H(+) + 5-amino-6-(5-phospho-D-ribosylamino)uracil + NADPH ⇌ 5-amino-6-(5-phospho-D-ribitylamino)uracil + NADP(+) | intracellular | 1.1.1.193 | Sput200_2916 | -
FMNH2:NADP+ oxidoreductase | 2 H(+) + flavin mononucleotide + NADPH ⇌ FMNH2 + NADP(+) | intracellular | 1.5.1.-, 1.5.1.29, 1.5.1.38, 1.5.1.39 | Sput200_3479 | -
FMNH2:NAD+ oxidoreductase | 2 H(+) + NADH(2-) + flavin mononucleotide ⇌ FMNH2 + NAD(+) | intracellular | 1.5.1.-, 1.5.1.29, 1.5.1.39, 1.5.1.41, 1.5.1.42 | Sput200_3479 | -
D-ribulose 5-phosphate formate-lyase (L-3,4-dihydroxybutan-2-one 4-phosphate-forming) | H(+) + 1-deoxy-L-glycero-tetrulose 4-phosphate + formate ⇌ D-ribulose 5-phosphate(2-) | intracellular | 4.1.99.12 | Sput200_2914 or Sput200_4117 | -
ATP:riboflavin 5'-phosphotransferase | H(+) + flavin mononucleotide + ADP ⇌ riboflavin + ATP | intracellular | 2.7.1.26 | Sput200_1058 | -
6,7-Dimethyl-8-(1-D-ribityl)lumazine:6,7-dimethyl-8-(1-D-ribityl)lumazine 2,3-butanediyltransferase | H(+) + riboflavin + 5-amino-6-(D-ribitylamino)uracil ⇌ H(+) + 2 6,7-dimethyl-8-(1-D-ribityl)lumazine | intracellular | 2.5.1.9 | Sput200_1989 or Sput200_2915 | -
5-amino-6-(D-ribitylamino)uracil butanedionetransferase | H(+) + 6,7-dimethyl-8-(1-D-ribityl)lumazine + 2 H2O + phosphate ⇌ H(+) + 1-deoxy-L-glycero-tetrulose 4-phosphate + 5-amino-6-(D-ribitylamino)uracil | intracellular | 2.5.1.78, 2.5.1.9 | Sput200_2913 | -
CTP:riboflavin 5'-phosphotransferase | H(+) + CDP + flavin mononucleotide ⇌ riboflavin + CTP(3-) | intracellular | 2.7.1.161 | Sput200_1058 | -

Subsystem: Riboflavin metabolism